Secondary transporters in an organism or community that the file does not name
Subsystem of SRR9206245.asm1 (Gibbons-Lab/2021_microbiome_course_data), a genome-scale metabolic model of an organism or community that the file does not name. It holds 6 reactions and 7 genes.
The model file names no subsystems; reactions are grouped by the subsystem or pathway that their identifiers have in BiGG, VMH, KEGG or MetaCyc, so a group may be only a fragment of its pathway.

1. ABG4t2
   4-aminobenzoate-glutamate [extracellular space] + H+ [extracellular space] -> 4-aminobenzoate-glutamate [cytosol] + H+ [cytosol]
   Genes: k141_29_12

2. CAt6
   Calcium [cytosol] + Sodium [extracellular space] <-> Calcium [extracellular space] + Sodium [cytosol]
   Genes: k141_3_176
   Rhea 29255, 29256; MetaNetX MNXR96460

3. GALt2_3
   Beta D-Galactose [extracellular space] + H+ [extracellular space] -> Beta D-Galactose [cytosol] + H+ [cytosol]

4. NAt6
   H+ [extracellular space] + Sodium [extracellular space] -> H+ [cytosol] + Sodium [cytosol]
   Genes: k141_10_8 or k141_78_284 or k141_88_255

5. D sorbitol transport in via proton symport
   H+ [extracellular space] + D-Sorbitol [extracellular space] -> H+ [cytosol] + D-Sorbitol [cytosol]
   Genes: k141_3_165
   MetaNetX MNXR104291

6. Major Facilitator(MFS) TCDB:2.A.1.14.6
   Sodium [extracellular space] + Phosphate [extracellular space] -> Sodium [cytosol] + Phosphate [cytosol]
   Genes: k141_86_87
   MetaNetX MNXR102849

Genes: k141_29_12, k141_3_176, k141_10_8, k141_78_284, k141_88_255, k141_3_165, k141_86_87